One subsystem of Bacillus_anthracis_str._Ames_SEED_model (yw595/SEED), a genome-scale metabolic model of Bacillus anthracis str. Ames: 8 reactions and 7 genes.

1. D-Glucose-6-phosphate ketol-isomerase, EC 5.3.1.9
   D-glucose-6-phosphate ⇌ D-fructose-6-phosphate  (cytosol)
   Genes: peg.4744

2. L-Glutamine:D-fructose-6-phosphate aminotransferase (hexose, EC 2.6.1.16
   L-Glutamine + D-fructose-6-phosphate ⇌ L-Glutamate + D-Glucosamine phosphate  (cytosol)
   Genes: peg.153

3. D-Glucosamine-6-phosphate ketol-isomerase(deaminating), EC 3.5.99.6
   H2O + D-Glucosamine phosphate → NH3 + D-fructose-6-phosphate  (cytosol)
   Genes: peg.3935

4. beta-D-Glucose 6-phosphate ketol-isomerase, EC 5.3.1.9
   beta-D-Glucose 6-phosphate ⇌ D-fructose-6-phosphate  (cytosol)
   Genes: peg.4744

5. D-Glucose-6-phosphate:NADP+ 1-oxoreductase, EC 1.1.1.363, 1.1.1.49
   NADP + D-glucose-6-phosphate ⇌ NADPH + H+ + 6-phospho-D-glucono-1-5-lactone  (cytosol)
   Genes: peg.3145

6. 6-Phospho-D-glucono-1,5-lactone lactonohydrolase, EC 3.1.1.31
   H2O + 6-phospho-D-glucono-1-5-lactone ⇌ H+ + 6-Phospho-D-gluconate  (cytosol)
   Genes: peg.3139

7. 6-Phospho-D-gluconate:NADP+ 2-oxidoreductase (decarboxylating), EC 1.1.1.351, 1.1.1.44
   NADP + 6-Phospho-D-gluconate → NADPH + CO2 + D-Ribulose5-phosphate  (cytosol)
   Genes: peg.157

8. D-Fructose-1,6-bisphosphate D-glyceraldehyde-3-phosphate-lyase, EC 4.1.2.13
   D-fructose-1,6-bisphosphate ⇌ Glycerone-phosphate + Glyceraldehyde3-phosphate  (cytosol)
   Genes: peg.5164

Genes: peg.4744, peg.3145, peg.5164, peg.153, peg.157, peg.3139, peg.3935

Subsystem: Formaldehyde assimilation: Ribulose monophosphate pathway